One subsystem of AGORA2 Bacillus cereus NVH0597 99, a genome-scale metabolic model of Bacillus cereus NVH0597 99, version 2.01: 4 reactions and 9 genes.

- GTP + Water -> 7,8-dihydroneopterin 3-triphosphate(4-) + Formate + proton in the cytosol. GTP Cyclohydrolase I (EC 3.5.4.16), encoded by BC059799_RS09620 or (BC059799_RS02815 or WP_001988901.1).
- 4a-hydroxytetrahydrobiopterin -> 6,7-dihydrobiopterin + Water in the cytosol. Tetrahydrobiopterin-4A-Carbinolamine Dehydratase, encoded by BC059799_RS10320.
- 6,7-dihydrobiopterin + proton + Nicotinamide adenine dinucleotide - reduced -> Nicotinamide adenine dinucleotide + 5,6,7,8-tetrahydrobiopterin in the cytosol. 6, 7-Dihydropteridine Reductase (EC 1.5.1.34), encoded by BC059799_RS01215 or BC059799_RS02920 or WP_001989599.1 or WP_001990674.1 or BC059799_RS04540.
- 6,7-dihydrobiopterin + proton + Nicotinamide adenine dinucleotide phosphate - reduced -> Nicotinamide adenine dinucleotide phosphate + 5,6,7,8-tetrahydrobiopterin in the cytosol. NADPH:6, 7-Dihydropteridine Oxidoreductase Ec:1.5.1.34, encoded by BC059799_RS04540 or BC059799_RS02920 or BC059799_RS01215 or WP_001990674.1 or WP_001989599.1.

Genes: BC059799_RS01215, BC059799_RS02920, WP_001989599.1, WP_001990674.1, BC059799_RS04540, BC059799_RS09620, BC059799_RS02815, WP_001988901.1, BC059799_RS10320

Subsystem: Tetrahydrobiopterin metabolism